# Metabolic pathways - Odobenus rosmarus divergens (Pacific walrus) (part 9 of 15)
KEGG pathway oro01100
Organism: Odobenus rosmarus divergens (Pacific walrus) (Eukaryotes > Animals > Mammals > Carnivora)
Genes are placed on KEGG's reference pathway by orthology. The organism may not use every step.

Further reactions
- Phenylacetic acid <=> Phenylacetaldehyde. Phenylacetaldehyde + NAD+ + H2O <=> Phenylacetic acid + NADH + H+ (R02536, EC 1.2.1.5). Catalysed by aldehyde dehydrogenase (NAD(P)+): ALDH3A1, ALDH3B1, 101377457.
- Phenylacetic acid <=> Phenylacetaldehyde. Phenylacetaldehyde + NADP+ + H2O <=> Phenylacetic acid + NADPH + H+ (R02537, EC 1.2.1.5). Catalysed by aldehyde dehydrogenase (NAD(P)+): ALDH3A1, ALDH3B1, 101377457.
- 3-Fumarylpyruvate <=> Fumarate + Pyruvate. 3-Fumarylpyruvate + H2O <=> Fumarate + Pyruvate (R01085, EC 3.7.1.5). Catalysed by acylpyruvate hydrolase: FAHD1 (101366879).
- Gentisate aldehyde <=> 2,5-Dihydroxybenzoate. 2,5-Dihydroxybenzoate + Hydrogen peroxide <=> Gentisate aldehyde + Oxygen + H2O (R02657, EC 1.2.3.1). Catalysed by aldehyde oxidase: 101369776, 101370075, 101382582.
- L-Phenylalanine <=> Phenethylamine. L-Phenylalanine <=> Phenethylamine + CO2 (R00699, EC 4.1.1.28). Catalysed by aromatic-L-amino-acid/L-tryptophan decarboxylase: DDC.
- L-Phenylalanine <=> L-Tyrosine. Tetrahydrobiopterin + L-Phenylalanine + Oxygen <=> Dihydrobiopterin + L-Tyrosine + H2O (R01795, EC 1.14.16.1). Catalysed by phenylalanine-4-hydroxylase: PAH (101362687).
- L-Tyrosine + 3,4-Dihydroxy-L-phenylalanine <=> Dopaquinone. 3,4-Dihydroxy-L-phenylalanine + L-Tyrosine + Oxygen <=> Dopaquinone + 3,4-Dihydroxy-L-phenylalanine + H2O (R02078, EC 1.14.18.1). Catalysed by tyrosinase: TYR.
- 3-(4-Hydroxyphenyl)pyruvate <=> 2-Hydroxy-3-(4-hydroxyphenyl)propenoate (R03342, EC 5.3.2.1). Catalysed by phenylpyruvate tautomerase: MIF.
- 4-Hydroxyphenylacetaldehyde <=> 4-Hydroxyphenylacetate. 4-Hydroxyphenylacetaldehyde + NAD+ + H2O <=> 4-Hydroxyphenylacetate + NADH + H+ (R02695, EC 1.2.1.5). Catalysed by aldehyde dehydrogenase (NAD(P)+): ALDH3A1, ALDH3B1, 101377457.
- 4-Hydroxyphenylacetaldehyde <=> 4-Hydroxyphenylacetate. 4-Hydroxyphenylacetaldehyde + NADP+ + H2O <=> 4-Hydroxyphenylacetate + NADPH + H+ (R02697, EC 1.2.1.5). Catalysed by aldehyde dehydrogenase (NAD(P)+): ALDH3A1, ALDH3B1, 101377457.
- Mandelonitrile <=> Prunasin. Prunasin + H2O <=> Mandelonitrile + D-Glucose (R02558, EC 3.2.1.21). Catalysed by beta-glucosidase: 101371796.
- Prunasin <=> Amygdalin. Prunasin + D-Glucose <=> Amygdalin + H2O (R02985, EC 3.2.1.21). Catalysed by beta-glucosidase: 101371796.
- Quercetin <=> Isoquercitrin. Isoquercitrin + H2O <=> Quercetin + beta-D-Glucose (R13065, EC 3.2.1.21). Catalysed by beta-glucosidase: 101371796.
- 4-Coumaryl alcohol <=> p-Hydroxyphenyl lignin (R04007, EC 1.11.1.7). Catalysed by peroxiredoxin 6: PRDX6 (101376070).
- Coniferyl alcohol <=> Guaiacyl lignin (R02596, EC 1.11.1.7). Catalysed by peroxiredoxin 6: PRDX6.
- Sinapyl alcohol <=> Syringyl lignin (R03919, EC 1.11.1.7). Catalysed by peroxiredoxin 6: PRDX6.
- cis-Aconitate <=> Itaconate. cis-Aconitate <=> Itaconate + CO2 (R02243, EC 4.1.1.6). Catalysed by aconitate decarboxylase: ACOD1 (101378779).
- Citrate <=> beta-Citryl-L-glutamate. ATP + Citrate + L-Glutamate <=> ADP + Orthophosphate + beta-Citryl-L-glutamate (R10677, EC 6.3.1.17). Catalysed by beta-citrylglutamate/N-acetylaspartylglutamate synthase: RIMKLB (101374535).
- 3-Phospho-D-glyceroyl phosphate <=> 2,3-Bisphospho-D-glycerate (R01662, EC 5.4.2.4). Catalysed by bisphosphoglycerate/phosphoglycerate mutase: BPGM.
- 2,3-Bisphospho-D-glycerate <=> 3-Phospho-D-glycerate. 2,3-Bisphospho-D-glycerate + Protein histidine <=> 3-Phospho-D-glycerate + Protein N(tau)-phospho-L-histidine (R01516, EC 5.4.2.11). Catalysed by bisphosphoglycerate/phosphoglycerate mutase: BPGM.
- 2,3-Bisphospho-D-glycerate <=> 2-Phospho-D-glycerate. 2,3-Bisphospho-D-glycerate + H2O <=> 2-Phospho-D-glycerate + Orthophosphate (R09532, EC 3.1.3.80). Catalysed by multiple inositol-polyphosphate phosphatase / 2,3-bisphosphoglycerate 3-phosphatase: MINPP1 (101367977).
- D-Ribulose 5-phosphate <=> D-Ribulose. ATP + D-Ribulose <=> ADP + D-Ribulose 5-phosphate (R01526, EC 2.7.1.47). Catalysed by D-ribulokinase: FGGY (101381601).
- GTP <=> GMP. GTP + H2O <=> GMP + Diphosphate (R00426, EC 3.6.1.9). Catalysed by ectonucleotide pyrophosphatase/phosphodiesterase family member 1/3: ENPP3, ENPP1.
- GMP <=> GDP. GDP + H2O <=> GMP + Orthophosphate (R00328, EC 3.6.1.5, 3.6.1.6). Catalysed by apyrase: ENTPD1, ENTPD3, ENTPD8; ectonucleoside triphosphate diphosphohydrolase 5/6: ENTPD6 (101363791), ENTPD5 (101374973); ectonucleoside triphosphate diphosphohydrolase 4: ENTPD4 (101363814).
- GDP <=> GTP. GTP + H2O <=> GDP + Orthophosphate (R00335, EC 3.6.1.5). Catalysed by apyrase: ENTPD1, ENTPD3, ENTPD8.
- Guanosine 3'-diphosphate 5'-triphosphate <=> Guanosine 3',5'-bis(diphosphate). Guanosine 3'-diphosphate 5'-triphosphate + H2O <=> Guanosine 3',5'-bis(diphosphate) + Orthophosphate (R03409, EC 3.6.1.11). Catalysed by exopolyphosphatase: PRUNE1 (101373652).
- Guanosine 3',5'-bis(diphosphate) <=> GDP. Guanosine 3',5'-bis(diphosphate) + H2O <=> GDP + Diphosphate (R00336, EC 3.1.7.2). Catalysed by guanosine-3',5'-bis(diphosphate) 3'-pyrophosphohydrolase: HDDC3 (101372169).
- GDP <=> GTP. GTP + Pyruvate <=> GDP + Phosphoenolpyruvate (R00430, EC 2.7.1.40). Catalysed by pyruvate kinase: PKM; pyruvate kinase isozymes R/L: PKLR.
- GTP <=> 3',5'-Cyclic GMP. GTP <=> 3',5'-Cyclic GMP + Diphosphate (R00434, EC 4.6.1.1, 4.6.1.2). Catalysed by adenylate cyclase 1: ADCY1 (101379158); adenylate cyclase 2: ADCY2 (101365382); adenylate cyclase 3: ADCY3 (101368682); adenylate cyclase 4: ADCY4 (101374313); adenylate cyclase 5: ADCY5 (101380824); adenylate cyclase 6: ADCY6 (101373816); adenylate cyclase 7: ADCY7 (101377421); adenylate cyclase 8: ADCY8 (101370350); adenylate cyclase 9: ADCY9 (101364108); adenylate cyclase 10: 101363792, ADCY10 (101379936); guanylate cyclase soluble subunit alpha: GUCY1A2 (101369879), GUCY1A1 (101381618); guanylate cyclase soluble subunit beta: 101365290, GUCY1B1 (101380641); heat-stable enterotoxin receptor: GUCY2C (101382463); guanylate cyclase 2D/E: 101377149, GUCY2D (101383563); guanylate cyclase 2F: GUCY2F (101371476); atrial natriuretic peptide receptor 1: NPR1 (101384059); atrial natriuretic peptide receptor 2: NPR2 (101385033); guanylate cyclase 2G: 101367891.
- 3',5'-Cyclic GMP <=> GMP. 3',5'-Cyclic GMP + H2O <=> GMP (R01234, EC 3.1.4.17, 3.1.4.35). Catalysed by rod cGMP-specific 3',5'-cyclic phosphodiesterase subunit alpha: PDE6A (101373355); cGMP-inhibited 3',5'-cyclic phosphodiesterase B: PDE3B (101371957); dual 3',5'-cyclic-AMP and -GMP phosphodiesterase 11: PDE11A (101386595); calcium/calmodulin-dependent 3',5'-cyclic nucleotide phosphodiesterase: PDE1C (101363002), PDE1A (101365244), PDE1B (101380225); rod cGMP-specific 3',5'-cyclic phosphodiesterase subunit beta: PDE6B (101362711); cone cGMP-specific 3',5'-cyclic phosphodiesterase subunit alpha': PDE6C (101370460); retinal rod rhodopsin-sensitive cGMP 3',5'-cyclic phosphodiesterase subunit delta: PDE6D (101372354); retinal rod rhodopsin-sensitive cGMP 3',5'-cyclic phosphodiesterase subunit gamma: PDE6G (101381575); retinal cone rhodopsin-sensitive cGMP 3',5'-cyclic phosphodiesterase subunit gamma: PDE6H (101379642); high affinity cGMP-specific 3',5'-cyclic phosphodiesterase 9: PDE9A (101362758); cGMP-specific 3',5'-cyclic phosphodiesterase: PDE5A (101366296); cGMP-dependent 3',5'-cyclic phosphodiesterase: PDE2A (101368284); cAMP and cAMP-inhibited cGMP 3',5'-cyclic phosphodiesterase 10: PDE10A (101372969); cGMP-inhibited 3',5'-cyclic phosphodiesterase A: PDE3A (101384884), 105757534.
- Guanine <=> GMP. GMP + Diphosphate <=> Guanine + 5-Phospho-alpha-D-ribose 1-diphosphate (R01229, EC 2.4.2.8). Catalysed by hypoxanthine phosphoribosyltransferase: HPRT1 (101362831).
- Xanthine <=> Xanthosine 5'-phosphate. Xanthosine 5'-phosphate + Diphosphate <=> Xanthine + 5-Phospho-alpha-D-ribose 1-diphosphate (R02142, EC 2.4.2.8). Catalysed by hypoxanthine phosphoribosyltransferase: HPRT1.
- Xanthosine 5'-phosphate <=> Xanthosine. Xanthosine 5'-phosphate + H2O <=> Xanthosine + Orthophosphate (R02719, EC 3.1.3.5). Catalysed by 5'-nucleotidase: NT5DC4, NT5C, NT5C1A, 101369893, NT5M, NT5C2; 5'-nucleotidase: NT5E.
- Xanthosine <=> Xanthine. Xanthosine + Orthophosphate <=> Xanthine + alpha-D-Ribose 1-phosphate (R02297, EC 2.4.2.1). Catalysed by purine-nucleoside phosphorylase: 101368838, PNP.
- 1-Methylxanthine <=> 1,7-Dimethylxanthine. 1,7-Dimethylxanthine <=> 1-Methylxanthine (R07943, EC 1.14.14.1). Catalysed by cytochrome P450 family 1 subfamily A2: 101381962.
- 1,7-Dimethylxanthine <=> 5-Acetylamino-6-formylamino-3-methyluracil (R07940, EC 2.3.1.5). Catalysed by arylamine N-acetyltransferase: 101367643.
- 1,7-Dimethylxanthine <=> 1,7-Dimethyluric acid (R07945, EC 1.14.14.1). Catalysed by cytochrome P450 family 1 subfamily A2: 101381962.
- 1,7-Dimethylxanthine <=> 1,7-Dimethyluric acid. 1,7-Dimethylxanthine + Oxygen + H2O <=> 1,7-Dimethyluric acid + Hydrogen peroxide (R07977, EC 1.17.3.2). Catalysed by xanthine dehydrogenase/oxidase: XDH.
- dGTP <=> dGMP. dGTP + H2O <=> dGMP + Diphosphate (R01855, EC 3.6.1.-). Catalysed by XTP/dITP diphosphohydrolase: ITPA (101363614).
- Deoxyguanosine <=> dGMP. ATP + Deoxyguanosine <=> ADP + dGMP (R01967, EC 2.7.1.113). Catalysed by deoxycitidine/deoxyadenosine/deoxyguanosine kinase: DCK (101384844); deoxyguanosine kinase: DGUOK (101374002).
- Deoxyguanosine <=> dGMP. dGMP + H2O <=> Deoxyguanosine + Orthophosphate (R01968, EC 3.1.3.5, 3.1.3.89). Catalysed by 5'-nucleotidase: NT5DC4, NT5C, NT5C1A, 101369893, NT5M, NT5C2; 5'-deoxynucleotidase: HDDC2 (101375861); 5'-nucleotidase: NT5E.
- Deoxyguanosine <=> Guanine. Deoxyguanosine + Orthophosphate <=> Guanine + 2-Deoxy-D-ribose 1-phosphate (R01969, EC 2.4.2.1). Catalysed by purine-nucleoside phosphorylase: 101368838, PNP.
- Dihydrofolate <=> Folate. Dihydrofolate + NAD+ <=> Folate + NADH + H+ (R02235, EC 1.5.1.3). Catalysed by dihydrofolate reductase: DHFR.
- Folate <=> Tetrahydrofolate. Tetrahydrofolate + 2 NAD+ <=> Folate + 2 NADH + 2 H+ (R00937, EC 1.5.1.3). Catalysed by dihydrofolate reductase: DHFR.
- Tetrahydrofolate <=> 10-Formyltetrahydrofolate. 10-Formyltetrahydrofolate + NADP+ + H2O <=> Tetrahydrofolate + CO2 + NADPH + H+ (R00941, EC 1.5.1.6). Catalysed by formyltetrahydrofolate dehydrogenase: ALDH1L1 (101369691), ALDH1L2 (101380649).
- 5,10-Methylenetetrahydrofolate <=> 5-Methyltetrahydrofolate. 5-Methyltetrahydrofolate + NADP+ <=> 5,10-Methylenetetrahydrofolate + NADPH + H+ (R01224, EC 1.5.1.53). Catalysed by methylenetetrahydrofolate reductase (NADPH): MTHFR (101367692).
- Tetrahydrofolate <=> Folinic acid. Folinic acid + L-Glutamate <=> Tetrahydrofolate + N-Formyl-L-glutamate (R03189, EC 2.1.2.5). Catalysed by glutamate formiminotransferase / formiminotetrahydrofolate cyclodeaminase: FTCD.
- Folinic acid <=> 5,10-Methenyltetrahydrofolate. ATP + Folinic acid + H+ <=> ADP + Orthophosphate + 5,10-Methenyltetrahydrofolate (R02301, EC 6.3.3.2). Catalysed by 5-formyltetrahydrofolate cyclo-ligase: MTHFS (101385206).
- 5,10-Methenyltetrahydrofolate <=> 5-Formiminotetrahydrofolate. 5-Formiminotetrahydrofolate + H+ <=> 5,10-Methenyltetrahydrofolate + Ammonia (R02302, EC 4.3.1.4). Catalysed by glutamate formiminotransferase / formiminotetrahydrofolate cyclodeaminase: FTCD.
- Tetrahydrofolate <=> 10-Formyltetrahydrofolate. L-Methionyl-tRNA + 10-Formyltetrahydrofolate <=> Tetrahydrofolate + N-Formylmethionyl-tRNA (R03940, EC 2.1.2.9). Catalysed by methionyl-tRNA formyltransferase: MTFMT (101370057).
- Tetrahydrofolate <=> 5,10-Methenyltetrahydrofolate. 5'-Phosphoribosylglycinamide + 5,10-Methenyltetrahydrofolate + H2O <=> 5'-Phosphoribosyl-N-formylglycinamide + Tetrahydrofolate (R04326, EC 2.1.2.2). Catalysed by phosphoribosylamine--glycine ligase / phosphoribosylglycinamide formyltransferase / phosphoribosylformylglycinamidine cyclo-ligase: GART.
- Folate <=> Tetrahydrofolate. Tetrahydrofolate + 2 NADP+ <=> Folate + 2 NADPH + 2 H+ (R00940, EC 1.5.1.3). Catalysed by dihydrofolate reductase: DHFR.
- Dihydrofolate <=> Folate. Dihydrofolate + NADP+ <=> Folate + NADPH + H+ (R02236, EC 1.5.1.3). Catalysed by dihydrofolate reductase: DHFR.
- L-Methionine <=> 4-Methylthio-2-oxobutanoic acid. L-Methionine + H2O + Oxygen <=> 4-Methylthio-2-oxobutanoic acid + Ammonia + Hydrogen peroxide (R00648, EC 1.4.3.2). Catalysed by L-amino-acid oxidase: IL4I1, 101374427.
- Methanethiol <=> Hydrogen sulfide. Methanethiol + Oxygen + H2O <=> Hydrogen sulfide + Formaldehyde + Hydrogen peroxide (R01851, EC 1.8.3.4). Catalysed by methanethiol oxidase: SELENBP1 (101381855).
- Thiosulfate <=> Sulfite. Thiosulfate + Cyanide ion <=> Sulfite + Thiocyanate (R01931, EC 2.8.1.1). Catalysed by thiosulfate/3-mercaptopyruvate sulfurtransferase: MPST, TST.
- ADP <=> AMP. ADP + H2O <=> AMP + Orthophosphate (R00122, EC 3.6.1.5). Catalysed by apyrase: ENTPD1, ENTPD3, ENTPD8.
- AMP <=> Adenosine. ATP + Adenosine <=> ADP + AMP (R00185, EC 2.7.1.20). Catalysed by adenosine kinase: ADK (101371121).
- Adenosine <=> Adenine. Adenosine + Orthophosphate <=> Adenine + alpha-D-Ribose 1-phosphate (R01561, EC 2.4.2.1). Catalysed by purine-nucleoside phosphorylase: 101368838, PNP; purine-nucleoside/S-methyl-5'-thioadenosine phosphorylase / adenosine deaminase: LACC1.
- AMP <=> Adenine. AMP + Diphosphate <=> Adenine + 5-Phospho-alpha-D-ribose 1-diphosphate (R00190, EC 2.4.2.7). Catalysed by adenine phosphoribosyltransferase: APRT (101366141).
- P1,P4-Bis(5'-adenosyl)tetraphosphate <=> ATP. P1,P4-Bis(5'-adenosyl)tetraphosphate + H2O <=> ATP + AMP (R00184, EC 3.6.1.17). Catalysed by bis(5'-nucleosidyl)-tetraphosphatase: NUDT2 (101367590).
- ATP <=> AMP. ATP + H2O <=> AMP + Diphosphate (R00087, EC 3.6.1.9). Catalysed by ectonucleotide pyrophosphatase/phosphodiesterase family member 1/3: ENPP3, ENPP1.
- ATP <=> 3',5'-Cyclic AMP. ATP <=> 3',5'-Cyclic AMP + Diphosphate (R00089, EC 4.6.1.1). Catalysed by adenylate cyclase 1: ADCY1; adenylate cyclase 2: ADCY2; adenylate cyclase 3: ADCY3; adenylate cyclase 4: ADCY4; adenylate cyclase 5: ADCY5; adenylate cyclase 6: ADCY6; adenylate cyclase 7: ADCY7; adenylate cyclase 8: ADCY8; adenylate cyclase 9: ADCY9; adenylate cyclase 10: 101363792, ADCY10.
- 3',5'-Cyclic AMP <=> AMP. 3',5'-Cyclic AMP + H2O <=> AMP (R00191, EC 3.1.4.17, 3.1.4.53). Catalysed by cAMP-specific phosphodiesterase 4: PDE4A (101367053), PDE4B (101367993), PDE4C (101372982), PDE4D (101383319); cGMP-inhibited 3',5'-cyclic phosphodiesterase B: PDE3B; dual 3',5'-cyclic-AMP and -GMP phosphodiesterase 11: PDE11A; calcium/calmodulin-dependent 3',5'-cyclic nucleotide phosphodiesterase: PDE1C, PDE1A, PDE1B; cGMP-dependent 3',5'-cyclic phosphodiesterase: PDE2A; high affinity cAMP-specific 3',5'-cyclic phosphodiesterase 7: PDE7A (101367755), PDE7B (101382648); high affinity cAMP-specific and IBMX-insensitive 3',5'-cyclic phosphodiesterase 8: PDE8A (101367637), PDE8B (101377436); cAMP and cAMP-inhibited cGMP 3',5'-cyclic phosphodiesterase 10: PDE10A; cGMP-inhibited 3',5'-cyclic phosphodiesterase A: PDE3A, 105757534.
- dATP <=> dADP. dATP + Pyruvate <=> dADP + Phosphoenolpyruvate (R01138, EC 2.7.1.40). Catalysed by pyruvate kinase: PKM; pyruvate kinase isozymes R/L: PKLR.
- dADP <=> dAMP. ATP + dAMP <=> ADP + dADP (R01547, EC 2.7.4.3). Catalysed by adenylate kinase: 101362994, AK8, AK2, AK4, AK1, AK5, AK7; adenylate kinase: 101374608, AK6; adenylate/nucleoside-diphosphate kinase: AK9.
- dAMP <=> Deoxyadenosine. dAMP + H2O <=> Deoxyadenosine + Orthophosphate (R02088, EC 3.1.3.5, 3.1.3.89). Catalysed by 5'-nucleotidase: NT5DC4, NT5C, NT5C1A, 101369893, NT5M, NT5C2; 5'-deoxynucleotidase: HDDC2; 5'-nucleotidase: NT5E.
- Deoxyadenosine <=> Deoxyinosine. Deoxyadenosine + H2O <=> Deoxyinosine + Ammonia (R02556, EC 3.5.4.4). Catalysed by adenosine deaminase: ADA; adenosine deaminase CECR1: ADA2.
- Deoxyadenosine <=> Adenine. Deoxyadenosine + Orthophosphate <=> Adenine + 2-Deoxy-D-ribose 1-phosphate (R02557, EC 2.4.2.1). Catalysed by purine-nucleoside phosphorylase: 101368838, PNP.
- dAMP <=> Deoxyadenosine. ATP + Deoxyadenosine <=> ADP + dAMP (R02089, EC 2.7.1.76). Catalysed by deoxycitidine/deoxyadenosine/deoxyguanosine kinase: DCK.
- Sulfite <=> Sulfate. Sulfite + Oxygen + H2O <=> Sulfate + Hydrogen peroxide (R00533, EC 1.8.3.1). Catalysed by sulfite oxidase: SUOX (101384622).
- Hydrogen sulfide <=> S-Sulfanylglutathione. Hydrogen sulfide + Glutathione + Quinone <=> S-Sulfanylglutathione + Hydroquinone (R11929, EC 1.8.5.8). Catalysed by eukaryotic sulfide quinone oxidoreductase: SQOR (101363149).
- S-Sulfanylglutathione <=> Sulfite. S-Sulfanylglutathione + Oxygen + H2O <=> Glutathione + Sulfite (R08678, EC 1.13.11.18). Catalysed by sulfur dioxygenase: ETHE1 (101379540).
- Cob(I)yrinate a,c diamide <=> Adenosyl cobyrinate a,c diamide. Cob(I)yrinate a,c diamide + ATP <=> Adenosyl cobyrinate a,c diamide + Triphosphate (R05220, EC 2.5.1.17). Catalysed by cob(I)alamin adenosyltransferase: MMAB.
- 1-(5'-Phosphoribosyl)-5-amino-4-imidazolecarboxamide <=> 5-Amino-4-imidazolecarboxyamide. 1-(5'-Phosphoribosyl)-5-amino-4-imidazolecarboxamide + Diphosphate <=> 5-Amino-4-imidazolecarboxyamide + 5-Phospho-alpha-D-ribose 1-diphosphate (R04378, EC 2.4.2.7). Catalysed by adenine phosphoribosyltransferase: APRT.
- Hypoxanthine <=> Deoxyinosine. Deoxyinosine + Orthophosphate <=> Hypoxanthine + 2-Deoxy-D-ribose 1-phosphate (R02748, EC 2.4.2.1). Catalysed by purine-nucleoside phosphorylase: 101368838, PNP.
- IMP <=> Hypoxanthine. IMP + Diphosphate <=> Hypoxanthine + 5-Phospho-alpha-D-ribose 1-diphosphate (R01132, EC 2.4.2.8). Catalysed by hypoxanthine phosphoribosyltransferase: HPRT1.
- IMP <=> GMP. IMP + Ammonia + NADP+ <=> GMP + NADPH + H+ (R01134, EC 1.7.1.7). Catalysed by GMP reductase: GMPR (101373455), GMPR2 (101376334).
- Dimethylallyl diphosphate <=> tRNA containing 6-isopentenyladenosine. Dimethylallyl diphosphate + tRNA adenine <=> Diphosphate + tRNA containing 6-isopentenyladenosine (R01122, EC 2.5.1.75). Catalysed by tRNA dimethylallyltransferase: TRIT1 (101363599).
- 3-Methyl-2-oxobutanoic acid <=> [Dihydrolipoyllysine-residue (2-methylpropanoyl)transferase] S-(2-methylpropanoyl)dihydrolipoyllysine. 3-Methyl-2-oxobutanoic acid + Enzyme N6-(lipoyl)lysine <=> [Dihydrolipoyllysine-residue (2-methylpropanoyl)transferase] S-(2-methylpropanoyl)dihydrolipoyllysine + CO2 (R01701, EC 1.2.4.4). Catalysed by 2-oxoisovalerate dehydrogenase E1 component subunit alpha: BCKDHA.
- 2-Oxobutanoate <=> 2-(alpha-Hydroxypropyl)thiamine diphosphate. 2-Oxobutanoate + Thiamin diphosphate <=> 2-(alpha-Hydroxypropyl)thiamine diphosphate + CO2 (R10996, EC 1.2.4.4). Catalysed by 2-oxoisovalerate dehydrogenase E1 component subunit alpha: BCKDHA.
- 2-(alpha-Hydroxypropyl)thiamine diphosphate <=> Enzyme N6-(S-propyldihydrolipoyl)lysine. 2-(alpha-Hydroxypropyl)thiamine diphosphate + Enzyme N6-(lipoyl)lysine <=> Enzyme N6-(S-propyldihydrolipoyl)lysine + Thiamin diphosphate (R10997, EC 1.2.4.4). Catalysed by 2-oxoisovalerate dehydrogenase E1 component subunit alpha: BCKDHA.
- (S)-3-Methyl-2-oxopentanoic acid <=> [Dihydrolipoyllysine-residue (2-methylpropanoyl)transferase] S-(2-methylbutanoyl)dihydrolipoyllysine. (S)-3-Methyl-2-oxopentanoic acid + Enzyme N6-(lipoyl)lysine <=> [Dihydrolipoyllysine-residue (2-methylpropanoyl)transferase] S-(2-methylbutanoyl)dihydrolipoyllysine + CO2 (R04225, EC 1.2.4.4). Catalysed by 2-oxoisovalerate dehydrogenase E1 component subunit alpha: BCKDHA.
- (S)-2-Methylbutanoyl-CoA <=> [Dihydrolipoyllysine-residue (2-methylpropanoyl)transferase] S-(2-methylbutanoyl)dihydrolipoyllysine. (S)-2-Methylbutanoyl-CoA + Enzyme N6-(dihydrolipoyl)lysine <=> CoA + [Dihydrolipoyllysine-residue (2-methylpropanoyl)transferase] S-(2-methylbutanoyl)dihydrolipoyllysine (R03174, EC 2.3.1.168). Catalysed by 2-oxoisovalerate dehydrogenase E2 component (dihydrolipoyl transacylase): DBT.
- D-Fructose <=> D-Fructose 6-phosphate. ATP + D-Fructose <=> ADP + D-Fructose 6-phosphate (R00760, EC 2.7.1.1). Catalysed by hexokinase: HK1, HKDC1, HK3, HK2.
- D-Fructose <=> D-Fructose 1-phosphate. ATP + D-Fructose <=> ADP + D-Fructose 1-phosphate (R00866, EC 2.7.1.3). Catalysed by ketohexokinase: KHK (101384115).
- D-Fructose 1-phosphate <=> Glycerone phosphate. D-Fructose 1-phosphate <=> Glycerone phosphate + D-Glyceraldehyde (R02568, EC 4.1.2.13). Catalysed by fructose-bisphosphate aldolase, class I: ALDOB, ALDOA, ALDOC.
- alpha-D-Glucose <=> beta-D-Glucose (R01602, EC 5.1.3.3). Catalysed by aldose 1-epimerase: GALM.
- beta-D-Glucose <=> beta-D-Glucose 6-phosphate. ATP + beta-D-Glucose <=> ADP + beta-D-Glucose 6-phosphate (R01600, EC 2.7.1.1, 2.7.1.2). Catalysed by hexokinase: HK1, HKDC1, HK3, HK2; glucokinase: GCK.
- beta-D-Glucose <=> beta-D-Glucose 6-phosphate. beta-D-Glucose + ADP <=> beta-D-Glucose 6-phosphate + AMP (R09086, EC 2.7.1.147). Catalysed by ADP-dependent glucokinase: ADPGK.
- alpha-D-Glucose <=> Dextrin. Dextrin + H2O <=> D-Glucose + Dextrin (R01791, EC 3.2.1.10, 3.2.1.3). Catalysed by sucrase-isomaltase: SI (101381119); maltase-glucoamylase: MGAM (101380291), MGAM2 (101381158).
- alpha-D-Glucose 6-phosphate <=> alpha-D-Glucose. alpha-D-Glucose 6-phosphate + H2O <=> alpha-D-Glucose + Orthophosphate (R01788, EC 3.1.3.9). Catalysed by glucose-6-phosphatase: G6PC2 (101372257), G6PC3 (101374429), G6PC1 (101385128).
- (Man)1 (Ser/Thr)1 <=> (GlcNAc)1 (Man)1 (Ser/Thr)1. UDP-N-acetyl-D-glucosamine + G13027 <=> UDP + G13026 (R07619, EC 2.4.1.-). Catalysed by beta-1,2-N-acetylglucosaminyltransferase: POMGNT1 (101373541).
- (GlcNAc)1 (Man)1 (Ser/Thr)1 <=> (GlcNAc)2 (Man)1 (Ser/Thr)1. UDP-N-acetyl-D-glucosamine + G13026 <=> UDP + G13028 (R07621, EC 2.4.1.-). Catalysed by mannosyl alpha-1,6-glycoprotein beta-1,6-N-acetyl-glucosaminyltransferase, isozyme B: MGAT5B.
- CTP <=> CMP. CTP + H2O <=> CMP + Diphosphate (R00515, EC 3.6.1.9, 3.6.1.-). Catalysed by ectonucleotide pyrophosphatase/phosphodiesterase family member 1/3: ENPP3, ENPP1; putative bifunctional nucleoside triphosphate pyrophosphatase / methyltransferase: ASMTL (101379223).
- CMP <=> Cytidine. CMP + H2O <=> Cytidine + Orthophosphate (R00511, EC 3.1.3.5, 3.1.3.91). Catalysed by 5'-nucleotidase: NT5DC4, NT5C, NT5C1A, 101369893, NT5M, NT5C2; 5'-nucleotidase: NT5E; 7-methylguanosine nucleotidase: NT5C3B (101366815), NT5C3A (101373508).
- Cytidine <=> Uridine. Cytidine + H2O <=> Uridine + Ammonia (R01878, EC 3.5.4.5). Catalysed by cytidine deaminase: CDA (101381211).
- Malonate <=> Malonyl-CoA. ATP + Malonate + CoA <=> AMP + Diphosphate + Malonyl-CoA (R12300, EC 6.2.1.76, 6.2.1.-). Catalysed by malonyl-CoA/methylmalonyl-CoA synthetase: ACSF3.
- CMP <=> Cytidine. ATP + Cytidine <=> ADP + CMP (R00513, EC 2.7.1.48). Catalysed by uridine kinase: UCK2 (101365229), UCK1 (101367004), UCKL1 (101379160).
- CMP <=> Cytidine. UTP + Cytidine <=> UDP + CMP (R00516). Catalysed by uridine kinase: UCK2, UCK1, UCKL1.
- CMP <=> Cytidine. GTP + Cytidine <=> GDP + CMP (R00517, EC 2.7.1.48). Catalysed by uridine kinase: UCK2, UCK1, UCKL1.
- CMP <=> Cytidine. dATP + Cytidine <=> dADP + CMP (R01548). Catalysed by uridine kinase: UCK2, UCK1, UCKL1.
- CMP <=> Cytidine. dGTP + Cytidine <=> dGDP + CMP (R02091). Catalysed by uridine kinase: UCK2, UCK1, UCKL1.
- CMP <=> Cytidine. dCTP + Cytidine <=> dCDP + CMP (R02371). Catalysed by uridine kinase: UCK2, UCK1, UCKL1.
- CMP <=> Cytidine. dUTP + Cytidine <=> dUDP + CMP (R02372). Catalysed by uridine kinase: UCK2, UCK1, UCKL1.
- CTP <=> CDP. CTP + H2O <=> CDP + Orthophosphate (R00569, EC 3.6.1.5). Catalysed by apyrase: ENTPD1, ENTPD3, ENTPD8.
- CDP <=> CMP. ATP + CMP <=> ADP + CDP (R00512, EC 2.7.4.14). Catalysed by UMP-CMP kinase: 101371928, CMPK1; UMP-CMP kinase 2, mitochondrial: CMPK2.
- CDP <=> CMP. CDP + H2O <=> CMP + Orthophosphate (R00514, EC 3.6.1.5). Catalysed by apyrase: ENTPD1, ENTPD3, ENTPD8.
- dCTP <=> dCMP. dCTP + H2O <=> dCMP + Diphosphate (R01668, EC 3.6.1.12). Catalysed by dCTP diphosphatase: DCTPP1 (101370099).
- UTP <=> UDP. UTP + H2O <=> UDP + Orthophosphate (R00159, EC 3.6.1.5). Catalysed by apyrase: ENTPD1, ENTPD3, ENTPD8.
- dUDP <=> dUMP. ATP + dUMP <=> ADP + dUDP (R02098, EC 2.7.4.9). Catalysed by dTMP kinase: DTYMK.
- dUMP <=> dCMP. dCMP + H2O <=> dUMP + Ammonia (R01663, EC 3.5.4.12). Catalysed by dCMP deaminase: DCTD (101368503).
- L-Lysine + Biotin <=> Biocytin. Biocytin + H2O <=> Biotin + L-Lysine (R01077, EC 3.5.1.12). Catalysed by biotinidase: BTD (101380238).
- D-Proline <=> 1-Pyrroline-2-carboxylate. D-Proline + Oxygen <=> 1-Pyrroline-2-carboxylate + Hydrogen peroxide (R02894, EC 1.4.3.3). Catalysed by D-amino-acid oxidase: DAO.
- Cadaverine <=> 5-Aminopentanal. Cadaverine + H2O + Oxygen <=> 5-Aminopentanal + Ammonia + Hydrogen peroxide (R06740, EC 1.4.3.21). Catalysed by primary-amine oxidase: 101367098, 101383992, AOC2 (101384831).
- (S)-2,3,4,5-Tetrahydropyridine-2-carboxylate <=> L-Pipecolate. L-Pipecolate + Oxygen <=> (S)-2,3,4,5-Tetrahydropyridine-2-carboxylate + Hydrogen peroxide (R02204, EC 1.5.3.7). Catalysed by sarcosine oxidase / L-pipecolate oxidase: PIPOX.
- L-Serine <=> D-Serine (R00589, EC 5.1.1.18). Catalysed by serine racemase: SRR (101366494).
- L-Serine <=> Dehydroalanine. L-Serine <=> Dehydroalanine + H2O (R00590, EC 4.3.1.17). Catalysed by L-serine/L-threonine ammonia-lyase: SDS, SDSL.
- L-Serine <=> L-Cysteine. L-Serine + Hydrogen sulfide <=> L-Cysteine + H2O (R00891, EC 4.2.1.22). Catalysed by cystathionine beta-synthase: CBS.
- L-Serine <=> 5,10-Methylenetetrahydromethanopterin. L-Serine + 5,6,7,8-Tetrahydromethanopterin <=> 5,10-Methylenetetrahydromethanopterin + Glycine + H2O (R09099, EC 2.1.2.1). Catalysed by glycine hydroxymethyltransferase: SHMT1, SHMT2.
- Chitin <=> N-Acetyl-D-glucosamine. Chitin + H2O <=> N-Acetyl-D-glucosamine + Chitin (R01206, EC 3.2.1.14). Catalysed by chitinase: CHIT1 (101375121), CHIA (101378459).
- N-Acetyl-D-glucosamine <=> N-Acetyl-D-mannosamine (R01207, EC 5.1.3.8). Catalysed by N-acylglucosamine 2-epimerase: RENBP (101381597).
- Chitin <=> Chitobiose. Chitin + H2O <=> Chitobiose + Chitin (R02334, EC 3.2.1.14). Catalysed by chitinase: CHIT1, CHIA.
- Chitobiose <=> N-Acetyl-D-glucosamine. Chitobiose + H2O <=> 2 N-Acetyl-D-glucosamine (R00022, EC 3.2.1.52). Catalysed by hexosaminidase: HEXB, HEXA.
- Uroporphyrinogen I <=> Coproporphyrinogen I. Uroporphyrinogen I <=> Coproporphyrinogen I + 4 CO2 (R04972, EC 4.1.1.37). Catalysed by uroporphyrinogen decarboxylase: UROD.
- Heme <=> Biliverdin. Heme + 3 [Reduced NADPH---hemoprotein reductase] + 3 Oxygen <=> Biliverdin + CO + Fe2+ + 3 [Oxidized NADPH---hemoprotein reductase] + 3 H2O (R00311, EC 1.14.14.18). Catalysed by heme oxygenase 1: HMOX1 (101364369); heme oxygenase 2: HMOX2 (101367073).
- Heme <=> Cytochrome c. Cytochrome c <=> Apocytochrome c + Heme (R02480, EC 4.4.1.17). Catalysed by cytochrome c heme-lyase: 101380132.
- Heme <=> Heme O. Heme + H2O + trans,trans-Farnesyl diphosphate <=> Heme O + Diphosphate (R07411, EC 2.5.1.141). Catalysed by heme o synthase: 101374864.
- Heme O <=> Heme A. Heme O + H2O + 2 Acceptor <=> Heme A + 2 Reduced acceptor (R07412, EC 1.17.99.9). Catalysed by heme a synthase: COX15 (101386587).
